Valine, leucine and isoleucine biosynthesis in Lactococcus lactis subsp. lactis Il1403
Subsystem of Lactococcus_lactis_subsp._lactis_Il1403_SEED_model (yw595/SEED), a genome-scale metabolic model of Lactococcus lactis subsp. lactis Il1403. It holds 5 reactions and 5 genes.
The model file names no subsystems; reactions are grouped by the subsystem or pathway that their identifiers have in BiGG, VMH, KEGG or MetaCyc, so a group may be only a fragment of its pathway.

1. 2-aceto-2-hydroxybutanoate synthase (rxn08043), EC 4.1.3.18
   Pyruvate + H+ + 2-Oxobutyrate => CO2 + 2-Aceto-2-hydroxybutanoate  (cytosol)
   Genes: peg.1259

2. (R)-2,3-Dihydroxy-3-methylpentanoate hydro-lyase (rxn03437), EC 4.2.1.9
   2,3-Dihydroxy-3-methylvalerate => H2O + 3MOP  (cytosol)
   Genes: peg.1258

3. 3-Carboxy-3-hydroxy-4-methylpentanoate 3-methyl-2-oxobutanoate-lyase (rxn00902), EC 4.1.3.12
   H2O + Acetyl-CoA + 3-Methyl-2-oxobutanoate => CoA + H+ + 2-Isopropylmalate  (cytosol)
   Genes: leuA

4. 2-Isopropylmalate hydro-lyase (rxn02789), EC 4.2.1.33
   2-Isopropylmalate <=> H2O + 2-Isopropylmaleate  (cytosol)
   Genes: peg.1256

5. 3-Isopropylmalate hydro-lyase (rxn02811), EC 4.2.1.33
   3-Isopropylmalate <=> H2O + 2-Isopropylmaleate  (cytosol)
   Genes: peg.1255

Genes: peg.1259, peg.1258, leuA, peg.1255, peg.1256